CoA synthesis in Escherichia coli KTE148
Subsystem of AGORA2 Escherichia coli KTE148, a genome-scale metabolic model of Escherichia coli KTE148, version 2.01. It holds 13 reactions and 11 genes.

reaction | equation | compartment | EC | gene rule | PMID
ATP:Pantothenate 4-Phosphotransferase | ATP + pantetheine ⇌ ADP + H+ + Pantetheine 4-phosphate | cytosol | 2.7.1.33 | 1169391.3.4250_7.peg | -
Phosphopantetheine Adenylyltransferase (Ec 2.7.7.3) | ATP + H+ + Pantetheine 4-phosphate → Dephospho-CoA + Diphosphate | cytosol | - | 1169391.3.3886_15.peg | -
Dephospho Coenzyme A Kinase | ATP + Dephospho-CoA → ADP + CoA + H+ | cytosol | 2.7.1.24 | 1169391.3.162_12.peg | -
2 dehydropantoate formaldehyde lyase 3 methyl 2 oxobutanoate forming | 2-Dehydropantoate ⇌ 3-methyl-2-oxobutanoate + formaldehyde | cytosol | - | WK7_RS03745 | -
3-methyl-2-oxobutanoate hydroxymethyltransferase | 3-methyl-2-oxobutanoate + H2O + 5,10-Methylenetetrahydrofolate → 2-Dehydropantoate + 5,6,7,8-Tetrahydrofolate | cytosol | 2.1.2.11 | 1169391.3.195.peg | -
2-dehydropantoate 2-reductase | 2-Dehydropantoate + H+ + NADPH → NADP+ + (R)-Pantoate | cytosol | 1.1.1.169 | 1169391.3.449.peg | -
pantothenate synthase | beta-alanine + ATP + (R)-Pantoate → AMP + H+ + (R)-Pantothenate + Diphosphate | cytosol | 6.3.2.1 | 1169391.3.194.peg | -
Pantothenate Kinase | ATP + (R)-Pantothenate → D-4-Phosphopantothenate + ADP + H+ | cytosol | 2.7.1.33 | 1169391.3.4250_7.peg | -
Phosphopantothenate-Cysteine Ligase | D-4-Phosphopantothenate + ATP + L-cysteine → N-((R)-4-Phosphopantothenoyl)-L-cysteine + AMP + H+ + Diphosphate | cytosol | 6.3.2.-, 6.3.2.5 | WK7_RS05675 | -
Phosphopantothenoylcysteine Decarboxylase | N-((R)-4-Phosphopantothenoyl)-L-cysteine + H+ → CO2 + Pantetheine 4-phosphate | cytosol | 4.1.1.36 | 1169391.3.3891.peg | -
(R)-4-Phosphopantothenate:L-Cysteine Ligase Ec:6.3.2.5 | D-4-Phosphopantothenate + CTP + L-cysteine → N-((R)-4-Phosphopantothenoyl)-L-cysteine + CMP + H+ + Diphosphate | cytosol | 6.3.2.5 | 1169391.3.3891.peg | -
acyl-carrier protein synthase | apoprotein + CoA → acyl carrier protein + H+ + adenosine 3,5-bismonophosphate(4-) | cytosol | 2.7.8.7 | WK7_RS11020 | -
[acyl-carrier-protein] phosphodiesterase | acyl carrier protein + H2O → apoprotein + H+ + Pantetheine 4-phosphate | cytosol | 3.1.4.14 | WK7_RS22070 | -

Genes: WK7_RS03745, WK7_RS11020, WK7_RS22070, 1169391.3.162_12.peg, 1169391.3.449.peg, 1169391.3.195.peg, 1169391.3.194.peg, 1169391.3.4250_7.peg, 1169391.3.3891.peg, WK7_RS05675, 1169391.3.3886_15.peg